De Novo Triacylglycerol Biosynthesis TG(20:0/20:1(11Z)/22:6(4Z,7Z,10Z,13Z,16Z,19Z)) (SMP0091486, PW092506)

Organism: Rattus norvegicus
Category: Metabolic

Summary:
A triglyceride (TG, triacylglycerol, TAG, or triacylglyceride) is an ester derived from glycerol and three fatty acids. Triglycerides are the main constituents of body fat in humans and other animals, as well as vegetable fat. They are also present in the blood to enable the bidirectional transference of adipose fat and blood glucose from the liver, and are a major component of human skin oils (Wikipedia). De novo biosynthesis of triglycerides is also known as the phosphatidic acid pathway, and it is mainly associated with the liver and adipose tissue. All membrane-localized enzymes are coloured dark green in the image. First, dihydroxyacetone phosphate (or glycerone phosphate) from glycolysis is used by the cytosolic enzyme glycerol-3-phosphate dehydrogenase [NAD(+)] to synthesize sn-glycerol 3-phosphate. Second, the mitochondrial outer membrane enzyme glycerol-3-phosphate acyltransferase esterifies an acyl-group to the sn-1 position of sn-glycerol 3-phosphate to form 1-acyl-sn-glycerol 3-phosphate (lysophosphatidic acid or LPA). The next three steps are localized to the endoplasmic reticulum membrane. The enzyme 1-acyl-sn-glycerol-3-phosphate acyltransferase converts LPA into phosphatidic acid (1,2-diacyl-sn-glycerol 3-phosphate) by esterifying an acyl-group to the sn-2 position of the glycerol backbone. Next, magnesium-dependent phosphatidate phosphatase catalyzes the conversion of phosphatidic acid into diacylglycerol. Last, the enzyme diacylglycerol O-acyltransferase synthesizes triacylglycerol from diacylglycerol and a fatty acyl-CoA.

Proteins:
Glycerol-3-phosphate dehydrogenase [NAD(+)] (Gpd1l, D3ZAP9); Glycerol-3-phosphate acyltransferase 2, mitochondrial (Gpat2, D3ZI76); 1-acylglycerol-3-phosphate O-acyltransferase 1; Lipin 2; Diacylglycerol O-acyltransferase 1 (Dgat1, Q9ERM3)

Metabolites:
Coenzyme A; DG(20:0/20:1(11Z)/0:0); Dihydroxyacetone phosphate; Docosahexaenoyl-CoA; Eicosanoyl-CoA; Glycerol 3-phosphate; Gondoyl-CoA; Hydrogen Ion; LPA(20:0/0:0); NAD; NADH; PA(20:0/20:1(11Z)); Phosphate; TG(20:0/20:1(11Z)/22:6(4Z,7Z,10Z,13Z,16Z,19Z)); Water

Reactions:
1. NADH + Dihydroxyacetone phosphate + Hydrogen Ion => NAD + Glycerol 3-phosphate; enzyme: Glycerol-3-phosphate dehydrogenase [NAD(+)], cytoplasmic (Gpd1l)
2. Eicosanoyl-CoA + Glycerol 3-phosphate => Coenzyme A + LPA(20:0/0:0); enzyme: Glycerol-3-phosphate acyltransferase 2, mitochondrial (Gpat2)
3. Transport: LPA(20:0/0:0) [Mitochondrial Outer Membrane] => LPA(20:0/0:0) [Endoplasmic Reticulum Membrane]
4. LPA(20:0/0:0) + Gondoyl-CoA => Coenzyme A + PA(20:0/20:1(11Z)); enzyme: 1-acylglycerol-3-phosphate O-acyltransferase 1
5. PA(20:0/20:1(11Z)) + Water => DG(20:0/20:1(11Z)/0:0) + Phosphate; enzyme: Lipin 2
6. DG(20:0/20:1(11Z)/0:0) + Docosahexaenoyl-CoA => Coenzyme A + TG(20:0/20:1(11Z)/22:6(4Z,7Z,10Z,13Z,16Z,19Z)); enzyme: Diacylglycerol O-acyltransferase (Dgat1)

Linked pathways:
Glycolysis via Dihydroxyacetone phosphate